Vitamin B6 metabolism in Pseudomonas putida (strain BIRD-1)
Subsystem of Path2Models BMID000000142402, a genome-scale metabolic model of Pseudomonas putida (strain BIRD-1). It holds 17 reactions and 9 genes.
The model assigns no subsystems; reactions are grouped by the KEGG pathway of their KEGG reaction, so a group may be only a fragment of its pathway. Arrows are two-way because the pipeline did not curate directions.

1. Pyridoxamine-5'-phosphate:oxygen oxidoreductase (deaminating), EC 1.4.3.5
   H2O + pyridoxamine 5'-phosphate(1-) + dioxygen <-> NH4(+) + pyridoxal 5'-phosphate + hydrogen peroxide  (intracellular)
   Genes: PPUBIRD1_1175
   KEGG R00277

2. Pyridoxamine:oxygen oxidoreductase (deaminating), EC 1.4.3.5
   H2O + dioxygen + pyridoxaminium(1+) <-> NH4(+) + hydrogen peroxide + pyridoxal  (intracellular)
   Genes: PPUBIRD1_1175
   KEGG R01710

3. ATP:pyridoxal 5'-phosphotransferase, EC 2.7.1.35
   H(+) + pyridoxal 5'-phosphate + ADP <-> ATP + pyridoxal  (intracellular)
   Genes: PPUBIRD1_0026
   KEGG R00174

4. Pyridoxine:oxygen oxidoreductase (deaminating), EC 1.1.3.12, 1.4.3.5
   dioxygen + pyridoxine <-> hydrogen peroxide + pyridoxal  (intracellular)
   Genes: PPUBIRD1_1175
   KEGG R01711

5. Pyridoxine:NADP+ 4-oxidoreductase, EC 1.1.1.65
   H(+) + pyridoxal + NADPH <-> pyridoxine + NADP(+)  (intracellular)
   Genes: PPUBIRD1_1175
   KEGG R01708

6. ATP:pyridoxine 5'-phosphotransferase, EC 2.7.1.-, 2.7.1.35
   H(+) + pyridoxine 5'-phosphate(2-) + ADP <-> ATP + pyridoxine  (intracellular)
   Genes: PPUBIRD1_0026
   KEGG R01909

7. pyridoxine-5'-phosphate phosphohydrolase, EC 3.1.3.74
   H2O + pyridoxine 5'-phosphate(2-) <-> pyridoxine + phosphate  (intracellular)
   Genes: PPUBIRD1_0026
   KEGG R01911

8. pyridoxal-5'-phosphate phosphohydrolase, EC 3.1.3.74
   pyridoxal + phosphate <-> pyridoxal 5'-phosphate + H2O  (intracellular)
   Genes: PPUBIRD1_0026
   KEGG R00173

9. Pyridoxine 5-phosphate:oxygen oxidoreductase, EC 1.4.3.5
   dioxygen + pyridoxine 5'-phosphate(2-) <-> pyridoxal 5'-phosphate + hydrogen peroxide  (intracellular)
   Genes: PPUBIRD1_1175
   KEGG R00278

10. ATP:pyridoxal 5'-phosphotransferase, EC 2.7.1.35
   H(+) + pyridoxamine 5'-phosphate(1-) + ADP <-> ATP + pyridoxaminium(1+)  (intracellular)
   Genes: PPUBIRD1_0026
   KEGG R02493

11. pyridoxamine-5'-phosphate phosphohydrolase, EC 3.1.3.74
   H2O + pyridoxamine 5'-phosphate(1-) <-> pyridoxaminium(1+) + phosphate  (intracellular)
   Genes: PPUBIRD1_0026
   KEGG R02494

12. pyridoxine 5'-phosphate synthase, EC 2.6.99.2
   H(+) + 2 H2O + pyridoxine 5'-phosphate(2-) + phosphate <-> 3-ammonio-2-oxopropyl phosphate(1-) + 1-deoxy-D-xylulose 5-phosphate(2-)  (intracellular)
   Genes: PPUBIRD1_4120
   KEGG R05838

13. O-Phospho-4-hydroxy-L-threonine phospho-lyase (adding water), EC 4.2.3.1
   H2O + 4-(phosphonooxy)-L-threonine <-> 4-hydroxy-L-threonine + phosphate  (intracellular)
   Genes: PPUBIRD1_0705 or PPUBIRD1_4088
   KEGG R05086

14. NAD-dependent threonine 4-phosphate dehydrogenase, EC 1.1.1.262
   2 H(+) + NADH(2-) + (2S)-2-amino-3-oxo-4-(phosphonatooxy)butanoate <-> 4-(phosphonooxy)-L-threonine + NAD(+)  (intracellular)
   Genes: PPUBIRD1_0440
   KEGG R05681

15. 4-phospho-D-erythronate:NAD+ 2-oxidoreductase, EC 1.1.1.290
   H(+) + NADH(2-) + (R)-3-hydroxy-2-oxo-4-(phosphonatoooxy)butanoate <-> 4-O-phosphonato-D-erythronate(3-) + NAD(+)  (intracellular)
   Genes: PPUBIRD1_3536
   KEGG R04210

16. D-erythrose 4-phosphate:NAD+ oxidoreductase, EC 1.2.1.72
   H2O + D-erythrose 4-phosphate(2-) + NAD(+) <-> 2 H(+) + NADH(2-) + 4-O-phosphonato-D-erythronate(3-)  (intracellular)
   Genes: PPUBIRD1_4748
   KEGG R01825

17. O-Phospho-4-hydroxy-L-threonine:2-oxoglutarate aminotransferase, EC 2.6.1.52
   2-oxoglutarate + 4-(phosphonooxy)-L-threonine <-> (R)-3-hydroxy-2-oxo-4-(phosphonatoooxy)butanoate + L-glutamate  (intracellular)
   Genes: PPUBIRD1_3845
   KEGG R05085

Genes: PPUBIRD1_1175, PPUBIRD1_0026, PPUBIRD1_0705, PPUBIRD1_4088, PPUBIRD1_0440, PPUBIRD1_3845, PPUBIRD1_3536, PPUBIRD1_4748, PPUBIRD1_4120